Leptolyngbya_sp.O-77 (paromita98/RECONSTRUCTION-OF-GENOME-SCALE-METABOLIC-MODEL): L-glutamate degradation V (via hydroxyglutarate)
Organism: an organism or community that the file does not name
3 reactions and 1 gene.

1. (S)-alpha-hydroxyglutarate dehydrogenase, EC 1.1.1.399
   NAD + (S)-2-Hydroxyglutarate <=> H+ + NADH + 2-Oxoglutarate  (cytosol)
   Genes: NZ_AP017367_1_3996775_3995195

2. rxn11732, EC 1.1.1.399
   NAD + 2-Hydroxyglutarate <=> H+ + NADH + 2-Oxoglutarate  (cytosol)
   Genes: NZ_AP017367_1_3996775_3995195

3. KETOGLUTREDUCT-RXN, EC 1.1.1.399
   NAD + (R)-2-Hydroxyglutarate <=> H+ + NADH + 2-Oxoglutarate  (cytosol)
   Genes: NZ_AP017367_1_3996775_3995195